Gut microbiome atlas model msp_0374: genome-scale metabolic model of Gemmiger formicilis (metagenomic species pangenome msp_0374)
An automatically built model of a metagenomic species pangenome from the Human Gut Microbiome Atlas. It has no gene rules.

The model has 1605 reactions, 1561 metabolites and 0 genes. Metabolites by compartment: cytosol 1407, boundary 153, extracellularC 1.
The model file names no subsystems; reactions are grouped by the subsystem or pathway that their identifiers have in BiGG, VMH, KEGG or MetaCyc, so a group may be only a fragment of its pathway.

Subsystems (reactions, genes):
- Reactions with no subsystem: 462, 0
- Transport: 164, 0
- Exchange and demand reactions: 143, 0
- Purine metabolism: 63, 0
- Pyrimidine metabolism: 47, 0
- Porphyrin and chlorophyll metabolism: 40, 0
- Fatty acid biosynthesis: 37, 0
- Amino sugar and nucleotide sugar metabolism: 28, 0
- Starch and sucrose metabolism: 22, 0
- Arginine and proline metabolism: 22, 0
- Galactose metabolism: 22, 0
- Glycolysis / Gluconeogenesis: 21, 0
- Nicotinate and nicotinamide metabolism: 19, 0
- Cysteine and methionine metabolism: 19, 0
- Glycine, serine and threonine metabolism: 19, 0
- Pentose and glucuronate interconversions: 19, 0
- Aminoacyl-tRNA biosynthesis: 18, 0
- Phenylalanine, tyrosine and tryptophan biosynthesis: 17, 0
- Terpenoid backbone biosynthesis: 16, 0
- Alanine, aspartate and glutamate metabolism: 15, 0
- Lysine biosynthesis: 15, 0
- Pentose phosphate pathway: 15, 0
- Pantothenate and CoA biosynthesis: 14, 0
- Fructose and mannose metabolism: 13, 0
- Glycerophospholipid metabolism: 12, 0
- Valine, leucine and isoleucine biosynthesis: 12, 0
- Glyoxylate and dicarboxylate metabolism: 11, 0
- Thiamine metabolism: 11, 0
- Glycerolipid metabolism: 11, 0
- One carbon pool by folate: 11, 0
- Drug metabolism - other enzymes: 11, 0
- Pyruvate metabolism: 10, 0
- Propanoate metabolism: 10, 0
- Histidine metabolism: 10, 0
- Ubiquinone and other terpenoid-quinone biosynthesis: 9, 0
- Peptidoglycan biosynthesis: 9, 0
- Citrate cycle (TCA cycle): 8, 0
- Butanoate metabolism: 8, 0
- Riboflavin metabolism: 7, 0
- Phenylalanine metabolism: 7, 0
- Streptomycin biosynthesis: 7, 0
- Folate biosynthesis: 7, 0
- Sphingolipid metabolism: 7, 0
- Vitamin B6 metabolism: 6, 0
- Fatty Acid Degradation: 6, 0
- Lipopolysaccharide biosynthesis: 6, 0
- Methane metabolism: 5, 0
- Glutathione metabolism: 5, 0
- Nitrogen metabolism: 4, 0
- D-Alanine metabolism: 4, 0
- Valine, leucine and isoleucine degradation: 4, 0
- Benzoate degradation: 4, 0
- Primary bile acid biosynthesis: 4, 0
- Biosynthesis of vancomycin group antibiotics: 4, 0
- D-Glutamine and D-glutamate metabolism: 3, 0
- Lysine degradation: 3, 0
- Sulfur metabolism: 3, 0
- Tryptophan metabolism: 3, 0
- Biotin metabolism: 3, 0
- Inositol phosphate metabolism: 3, 0
- D-Arginine and D-ornithine metabolism: 3, 0
- Ascorbate and aldarate metabolism: 3, 0
- alpha-Linolenic acid metabolism: 3, 0
- Nitrotoluene degradation: 3, 0
- Taurine and hypotaurine metabolism: 2, 0
- Synthesis and degradation of ketone bodies: 2, 0
- Carbon fixation in photosynthetic organisms: 2, 0
- L-idonate degradation: 2, 0
- Steroid hormone biosynthesis: 2, 0
- Cyanoamino acid metabolism: 2, 0
- Tyrosine metabolism: 2, 0
- Penicillin and cephalosporin biosynthesis: 2, 0
- Steroid biosynthesis: 2, 0
- Butirosin and neomycin biosynthesis: 2, 0
- Polyketide sugar unit biosynthesis: 2, 0
- Naphthalene degradation: 2, 0
- Arachidonic acid metabolism: 2, 0
- adenosylcobalamin biosynthesis II (aerobic): 2, 0
- Chloroalkane and chloroalkene degradation: 2, 0
- (aminomethyl)phosphonate degradation: 1, 0
- superoxide radicals degradation: 1, 0
- glucose and glucose-1-phosphate degradation: 1, 0
- S-methyl-5-thio-alpha-D-ribose 1-phosphate degradation II: 1, 0
- choline-O-sulfate degradation: 1, 0
- Fatty acid elongation: 1, 0
- Aminobenzoate degradation: 1, 0
- succinoglycan biosynthesis: 1, 0
- sedoheptulose bisphosphate bypass: 1, 0
- L-lysine biosynthesis I: 1, 0
- C5-Branched dibasic acid metabolism: 1, 0
- methylglyoxal degradation VI: 1, 0
- superpathway of seleno-compound metabolism: 1, 0
- Caprolactam degradation: 1, 0
- enterobacterial common antigen biosynthesis: 1, 0
- Selenocompound metabolism: 1, 0
- lactose degradation II: 1, 0
- Phenylpropanoid biosynthesis: 1, 0
- Chlorocyclohexane and chlorobenzene degradation: 1, 0
- poly(ribitol phosphate) wall teichoic acid biosynthesis I (B. subtilis): 1, 0
- acetyl-CoA fermentation to butanoate II: 1, 0
- Biosynthesis of ansamycins: 1, 0
- Bisphenol degradation: 1, 0
- colanic acid building blocks biosynthesis: 1, 0
- kojibiose degradation: 1, 0
- long-chain fatty acid activation: 1, 0
- N-Glycan biosynthesis: 1, 0
- S-adenosyl-L-methionine cycle I: 1, 0
- Ether lipid metabolism: 1, 0
- Glycosphingolipid biosynthesis - ganglio series: 1, 0
- UREA CYCLE: 1, 0
- vancomycin resistance I: 1, 0
- Biosynthesis of unsaturated fatty acids: 1, 0
- superpathway of fatty acid biosynthesis II (plant): 1, 0
- superpathway of branched chain amino acid biosynthesis: 1, 0
- spermine and spermidine degradation I: 1, 0
- superpathway of phospholipid biosynthesis I (bacteria): 1, 0
- fructoselysine and psicoselysine degradation: 1, 0
- Flavone and flavonol biosynthesis: 1, 0
- Phosphonate and phosphinate metabolism: 1, 0
- sulfide oxidation III (persulfide dioxygenase): 1, 0
- ketogluconate metabolism: 1, 0
- Limonene and pinene degradation: 1, 0
- ATP biosynthesis: 1, 0
- L-leucine degradation I: 1, 0

Biomass reaction Biomass_Bacteria: 54.613 H2O + 59.98 ATP + 0.001787 NAD + 4.5e-05 NADH + 0.000335 NADPH + 0.000112 NADP + 0.000168 CoA + 0.01128 NH3 + 0.000223 FAD + 0.000223 Pyridoxal phosphate + 0.000223 S-Adenosyl-L-methionine + 0.000279 Acetyl-CoA + 0.2557 L-Glutamate + 0.000223 Heme + 0.003008 Mn2+ + 0.5953 Glycine + 0.003008 Zn2+ + 0.4991 L-Alanine + 0.2091 GTP + 0.3334 L-Lysine + 0.2342 L-Aspartate + 0.000223 GSH + 0.00376 Sulfate + 0.2874 L-Arginine + 0.1298 CTP + 0.2557 L-Glutamine + 0.2097 L-Serine + 0.000223 TPP + 0.003008 Cu2+ + 0.1493 L-Methionine + 0.1401 UTP + 0.004512 Ca2+ + 0.05523 L-Tryptophan + 0.18 L-Phenylalanine + 0.134 L-Tyrosine + 3.1e-05 Malonyl-CoA + 9.8e-05 Succinyl-CoA + 0.08899 L-Cysteine + 0.000223 Tetrahydrofolate + 0.004512 Cl- + 0.4378 L-Leucine + 0.02481 dATP + 0.03327 Putrescine + 0.0921 L-Histidine + 0.000223 5-10-Methylenetetrahydrofolate + 0.2148 L-Proline + 0.2342 L-Asparagine + 0.003008 Co2+ + 0.4119 L-Valine + 0.2465 L-Threonine + 0.000223 10-Formyltetrahydrofolate + 0.000223 Chorismate + 0.000223 Riboflavin + 0.02561 dGTP + 0.007519 Mg + 0.006744 Spermidine + 0.2823 L-Isoleucine + 0.000223 5-Methyltetrahydrofolate + 0.02561 dCTP + 0.02481 TTP + 0.000223 Siroheme + 5.5e-05 Bactoprenyl diphosphate + 0.006767 Fe2+ + 0.006767 fe3 + 0.001345 two linked disacharide tripeptide murein units (uncrosslinked, middle of chain) + 0.000605 two disacharide linked murein units, tripeptide crosslinked tetrapeptide (A2pm->D-ala) (middle of chain) + 0.005381 two linked disacharide tetrapeptide murein units (uncrosslinked, middle of chain) + 0.005448 two disacharide linked murein units, tetrapeptide corsslinked tetrapeptide (A2pm->D-ala) (middle of chain) + 0.000673 three disacharide linked murein units (tetrapeptide crosslinked tetrapeptide (A2pm->D-ala) & tetrapeptide corsslinked tetrapeptide (A2pm->D-ala)) (middle of chain) => 59.81 ADP + 58.8062 Phosphate + 0.7498 PPi + 59.81 H+ + Biomass